Butanoate metabolism in Carnobacterium maltaromaticum
Subsystem of Carnobacterium_maltaromaticum_S39_bc39_testmultiplegenomes (TheMEMOLab/SalmonMicrobialGenomeAtlas_SMGA), a genome-scale metabolic model of Carnobacterium maltaromaticum. It holds 5 reactions and 6 genes.

1. acetolactate decarboxylase, EC 4.1.1.5
   (S)-2-Acetolactate + H+ → (R)-Acetoin + CO2  (cytosol)
   Genes: Carnobacterium_maltaromaticum_S39_bc39__testmultiplegenomes.RAST.CDS.1766 or Carnobacterium_maltaromaticum_S39_bc39__testmultiplegenomes.RAST.CDS.1767

2. acetoin dehydrogenase complex
   (R)-Acetoin + CoA + NAD+ ⇌ Acetaldehyde + Acetyl-CoA + H+ + NADH  (cytosol)
   Genes: Carnobacterium_maltaromaticum_S39_bc39__testmultiplegenomes.RAST.CDS.3928 or (Carnobacterium_maltaromaticum_S39_bc39__testmultiplegenomes.RAST.CDS.3927 or Carnobacterium_maltaromaticum_S39_bc39__testmultiplegenomes.RAST.CDS.3926)

3. Acetyl-CoA:acetoacetyl-CoA transferase, reversible
   Acetoacetyl-CoA + Acetate ⇌ Acetoacetate + Acetyl-CoA  (cytosol)
   Genes: Carnobacterium_maltaromaticum_S39_bc39__testmultiplegenomes.RAST.CDS.1304

4. butyrate---acetoacetate CoA-transferase
   Acetoacetate + Butanoyl-CoA ⇌ Acetoacetyl-CoA + Butyrate  (cytosol)
   Genes: Carnobacterium_maltaromaticum_S39_bc39__testmultiplegenomes.RAST.CDS.1304

5. Acetyl-CoA:butyrate-CoA transferase, reversible
   Acetate + Butanoyl-CoA ⇌ Acetyl-CoA + Butyrate  (cytosol)
   Genes: Carnobacterium_maltaromaticum_S39_bc39__testmultiplegenomes.RAST.CDS.1304